TCA cycle II (plants and fungi) in an organism or community that the file does not name
Subsystem of filtered-Reactions.tbl (DriesClose/Validation-PaRMMoSaHN), a genome-scale metabolic model of an organism or community that the file does not name. It holds 14 reactions and 6 genes.

reaction | equation | compartment | EC | gene rule | PMID
rxn00799_c0: (S)-malate hydro-lyase (fumarate-forming) | L-Malate <-> H2O + Fumarate | cytosol | 4.2.1.2 | KMAKEL_05965 | -
rxn08527_c0: fumarate reductase | Fumarate + Menaquinol 8 -> Succinate + Menaquinone 8 | cytosol | 1.3.5.1 | KMAKEL_05355 or KMAKEL_05360 or KMAKEL_16890 | -
rxn09272_c0: fumarate reductase complex (i.e. FRD, involved in anaerobic respiration, repressed in aerobic respiration) | Succinate + Ubiquinone-8 -> Fumarate + Ubiquinol-8 | cytosol | 1.3.5.1 | KMAKEL_05355 or KMAKEL_05360 or KMAKEL_16890 | -
rxn08528_c0: fumarate reductase | Fumarate + 2-Demethylmenaquinol 8 -> Succinate + 2-Demethylmenaquinone 8 | cytosol | 1.3.5.1 | KMAKEL_05355 or KMAKEL_05360 or KMAKEL_16890 | -
rxn09417_c0: Succinic dehydrogenase | Succinate + Ubiquinone-6 -> Fumarate + Ubiquinol-6 | cytosol | 1.3.5.1 | KMAKEL_05355 or KMAKEL_05360 or KMAKEL_16890 | -
rxn13706_c0: succinate dehydrogenase (menaquinol 7:0 proton) | Fumarate [cytosol] + mql7 [extracellular space] <-> Succinate [cytosol] + Menaquinone 7 [extracellular space] | several | 1.3.5.1 | KMAKEL_05355 or KMAKEL_05360 or KMAKEL_16890 | -
rxn13707_c0: succinate dehydrogenase (methylmenaquinol 7: 0proton) | Fumarate [cytosol] + methymenaquinol 7 [extracellular space] -> Succinate [cytosol] + methylmenaquinone 7 [extracellular space] | several | 1.3.5.1 | KMAKEL_05355 or KMAKEL_05360 or KMAKEL_16890 | -
rxn00973_c0: citrate hydroxymutase | Citrate <-> Isocitrate | cytosol | 4.2.1.3, 4.2.1.4 | KMAKEL_08245 or KMAKEL_11535 | -
rxn01388_c0: isocitrate hydro-lyase (cis-aconitate-forming) | Isocitrate <-> H2O + cis-Aconitate | cytosol | 4.2.1.3, 4.2.1.4 | KMAKEL_08245 or KMAKEL_11535 | -
rxn00974_c0: citrate hydro-lyase (cis-aconitate-forming) | Citrate <-> H2O + cis-Aconitate | cytosol | 4.2.1.3, 4.2.1.4 | KMAKEL_08245 or KMAKEL_11535 | -
rxn15280_c0: isocitrate hydro-lyase (cis-aconitate-forming) | D-threo-Isocitric acid <-> H2O + cis-Aconitate | cytosol | 4.2.1.3, 4.2.1.4 | KMAKEL_08245 or KMAKEL_11535 | -
rxn15281_c0: isocitrate hydro-lyase (cis-aconitate-forming) | D-erythro-Isocitric acid <-> H2O + cis-Aconitate | cytosol | 4.2.1.3, 4.2.1.4 | KMAKEL_08245 or KMAKEL_11535 | -
rxn15171_c0: citrate hydroxymutase | Citrate <-> D-threo-Isocitric acid | cytosol | 4.2.1.3, 4.2.1.4 | KMAKEL_08245 or KMAKEL_11535 | -
rxn15172_c0: citrate hydroxymutase | Citrate <-> D-erythro-Isocitric acid | cytosol | 4.2.1.3, 4.2.1.4 | KMAKEL_08245 or KMAKEL_11535 | -